A KEGG organism pathway
Organism: Borreliella valaisiana (Prokaryotes > Bacteria > Spirochaetota > Borreliella)
Derived from the reference map by orthology, which does not show that the pathway is active here.

## Reaction sequence 1
(1) beta-D-Glucose 6-phosphate <=> D-Glucono-1,5-lactone 6-phosphate. beta-D-Glucose 6-phosphate + NADP+ <=> D-Glucono-1,5-lactone 6-phosphate + NADPH + H+ (R02736, EC 1.1.1.363, 1.1.1.49). Catalysed by glucose-6-phosphate 1-dehydrogenase: P613_03255. Alternatively: beta-D-Glucose 6-phosphate + NAD+ <=> D-Glucono-1,5-lactone 6-phosphate + NADH + H+ (R10907, EC 1.1.1.363). Catalysed by glucose-6-phosphate 1-dehydrogenase: P613_03255.
(2) D-Glucono-1,5-lactone 6-phosphate <=> 6-Phospho-D-gluconate. D-Glucono-1,5-lactone 6-phosphate + H2O <=> 6-Phospho-D-gluconate (R02035, EC 3.1.1.31). Catalysed by 6-phosphogluconolactonase: P613_01125.
(3) 6-Phospho-D-gluconate <=> D-Ribulose 5-phosphate. 6-Phospho-D-gluconate + NADP+ <=> D-Ribulose 5-phosphate + CO2 + NADPH + H+ (R01528, EC 1.1.1.44). Catalysed by 6-phosphogluconate dehydrogenase: P613_02840. Alternatively: 6-Phospho-D-gluconate + NAD+ <=> D-Ribulose 5-phosphate + CO2 + NADH + H+ (R10221, EC 1.1.1.343). Catalysed by 6-phosphogluconate dehydrogenase: P613_02840.

## Reaction sequence 2
(1) Acetyl-CoA <=> Acetyl phosphate. Acetyl-CoA + Orthophosphate <=> CoA + Acetyl phosphate (R00230, EC 2.3.1.8). Catalysed by phosphate acetyltransferase: P613_02985.
(2) Acetyl phosphate <=> Acetate. ATP + Acetate <=> ADP + Acetyl phosphate (R00315, EC 2.7.2.1). Catalysed by acetate kinase: P613_03175.

## Reaction sequence 3 (genes listed for only part of it)
(1) beta-D-Glucose 6-phosphate <=> D-Glucono-1,5-lactone 6-phosphate. Reaction R02736 (P613_03255), as in step 1 of reaction sequence 1. Alternatively: Reaction R10907 (P613_03255), as in step 1 of reaction sequence 1.
(2) D-Glucono-1,5-lactone 6-phosphate <=> 6-Phospho-D-gluconate. Reaction R02035 (P613_01125), as in step 2 of reaction sequence 1.
(3) 6-Phospho-D-gluconate <=> D-Ribulose 5-phosphate. Reaction R01528 (P613_02840), as in step 3 of reaction sequence 1. Alternatively: Reaction R10221 (P613_02840), as in step 3 of reaction sequence 1.
(4) D-Ribulose 5-phosphate <=> D-Xylulose 5-phosphate. Reaction R01529. No gene is listed for this step.
(5) From the product of step 3: D-Ribulose 5-phosphate <=> D-Ribose 5-phosphate. D-Ribose 5-phosphate <=> D-Ribulose 5-phosphate (R01056, EC 5.3.1.6). Catalysed by ribose 5-phosphate isomerase A: P613_03360.
(6) D-Ribose 5-phosphate + D-Xylulose 5-phosphate <=> Sedoheptulose 7-phosphate + D-Glyceraldehyde 3-phosphate. Reaction R01641. No gene is listed for this step.
(7) Sedoheptulose 7-phosphate + D-Glyceraldehyde 3-phosphate <=> D-Erythrose 4-phosphate + D-Fructose 6-phosphate. Reaction R08575. No gene is listed for this step.
(8) D-Erythrose 4-phosphate + D-Xylulose 5-phosphate <=> D-Fructose 6-phosphate + D-Glyceraldehyde 3-phosphate. Reaction R01067. No gene is listed for this step.
(9) D-Fructose 6-phosphate <=> alpha-D-Glucose 6-phosphate. alpha-D-Glucose 6-phosphate <=> D-Fructose 6-phosphate (R13199, EC 5.3.1.9). Catalysed by glucose-6-phosphate isomerase: pgi (P613_03730).
(10) alpha-D-Glucose 6-phosphate <=> beta-D-Glucose 6-phosphate (R02739, EC 5.3.1.9). Catalysed by glucose-6-phosphate isomerase: pgi.

## Reaction sequence 4 (genes listed for only part of it)
(1) D-Ribulose 5-phosphate + Formaldehyde <=> D-arabino-Hex-3-ulose 6-phosphate. Reaction R05338. No gene is listed for this step.
(2) D-arabino-Hex-3-ulose 6-phosphate <=> D-Fructose 6-phosphate. Reaction R05339. No gene is listed for this step.
(3) D-Fructose 6-phosphate <=> D-Fructose 1,6-bisphosphate. ATP + D-Fructose 6-phosphate <=> ADP + D-Fructose 1,6-bisphosphate (R00756, EC 2.7.1.11). Catalysed by 6-phosphofructokinase 1: P613_03715.
(4) D-Fructose 1,6-bisphosphate <=> D-Glyceraldehyde 3-phosphate. D-Fructose 1,6-bisphosphate <=> Glycerone phosphate + D-Glyceraldehyde 3-phosphate (R01068, EC 4.1.2.13). Catalysed by fructose-bisphosphate aldolase, class II: P613_02255.

## Further reactions
Acetoacetyl-CoA <=> Acetyl-CoA. 2 Acetyl-CoA <=> CoA + Acetoacetyl-CoA (R00238, EC 2.3.1.9). Catalysed by acetyl-CoA C-acetyltransferase: P613_00545.
3-Phospho-D-glycerate <=> 3-Phospho-D-glyceroyl phosphate. ATP + 3-Phospho-D-glycerate <=> ADP + 3-Phospho-D-glyceroyl phosphate (R01512, EC 2.7.2.3). Catalysed by phosphoglycerate kinase: pgk (P613_00280).
3-Phospho-D-glyceroyl phosphate <=> D-Glyceraldehyde 3-phosphate. D-Glyceraldehyde 3-phosphate + Orthophosphate + NAD+ <=> 3-Phospho-D-glyceroyl phosphate + NADH + H+ (R01061, EC 1.2.1.12). Catalysed by glyceraldehyde 3-phosphate dehydrogenase (phosphorylating): P613_00285.
D-Glyceraldehyde 3-phosphate <=> Glycerone phosphate (R01015, EC 5.3.1.1). Catalysed by triosephosphate isomerase (TIM): tpiA (P613_00275).
D-Erythrose 4-phosphate + Glycerone phosphate <=> Sedoheptulose 1,7-bisphosphate. Sedoheptulose 1,7-bisphosphate <=> Glycerone phosphate + D-Erythrose 4-phosphate (R01829, EC 4.1.2.13). Catalysed by fructose-bisphosphate aldolase, class II: P613_02255.
Glycine <=> L-Serine. 5,10-Methylenetetrahydrofolate + Glycine + H2O <=> Tetrahydrofolate + L-Serine (R00945, EC 2.1.2.1). Catalysed by glycine hydroxymethyltransferase: glyA (P613_03045).
2-Phospho-D-glycerate <=> Phosphoenolpyruvate. 2-Phospho-D-glycerate <=> Phosphoenolpyruvate + H2O (R00658, EC 4.2.1.11). Catalysed by enolase 1/2/3: eno (P613_01700).
10-Formyltetrahydrofolate <=> 5,10-Methenyltetrahydrofolate. 5,10-Methenyltetrahydrofolate + H2O <=> 10-Formyltetrahydrofolate + H+ (R01655, EC 3.5.4.9). Catalysed by methylenetetrahydrofolate dehydrogenase (NADP+) / methenyltetrahydrofolate cyclohydrolase: P613_00130.
5,10-Methenyltetrahydrofolate <=> 5,10-Methylenetetrahydrofolate. 5,10-Methylenetetrahydrofolate + NADP+ <=> 5,10-Methenyltetrahydrofolate + NADPH (R01220, EC 1.5.1.5). Catalysed by methylenetetrahydrofolate dehydrogenase (NADP+) / methenyltetrahydrofolate cyclohydrolase: P613_00130.
Pyruvate <=> Phosphoenolpyruvate. ATP + Pyruvate <=> ADP + Phosphoenolpyruvate (R00200, EC 2.7.1.40). Catalysed by pyruvate kinase: P613_01755.
L-Glutamate <=> L-Glutamyl-tRNA(Glu). tRNA(Glu) + L-Glutamate + ATP <=> L-Glutamyl-tRNA(Glu) + Diphosphate + AMP (R05578, EC 6.1.1.17). Catalysed by glutamyl-tRNA synthetase: P613_01865.
Glycerone phosphate <=> Methylglyoxal. Glycerone phosphate <=> Methylglyoxal + Orthophosphate (R01016, EC 4.2.3.3). Catalysed by methylglyoxal synthase: P613_01825.
D-Fructose 6-phosphate <=> D-Fructose 1,6-bisphosphate. Diphosphate + D-Fructose 6-phosphate <=> Orthophosphate + D-Fructose 1,6-bisphosphate (R00764, EC 2.7.1.90). Catalysed by diphosphate-dependent phosphofructokinase: P613_00100.
D-Ribose 5-phosphate <=> 5-Phospho-alpha-D-ribose 1-diphosphate. ATP + D-Ribose 5-phosphate <=> AMP + 5-Phospho-alpha-D-ribose 1-diphosphate (R01049, EC 2.7.6.1). Catalysed by ribose-phosphate pyrophosphokinase: P613_02755.
L-Serine <=> 5,10-Methylenetetrahydromethanopterin. L-Serine + 5,6,7,8-Tetrahydromethanopterin <=> 5,10-Methylenetetrahydromethanopterin + Glycine + H2O (R09099, EC 2.1.2.1). Catalysed by glycine hydroxymethyltransferase: glyA.
2-Phospho-D-glycerate <=> 3-Phospho-D-glycerate (R01518, EC 5.4.2.11). Catalysed by 2,3-bisphosphoglycerate-dependent phosphoglycerate mutase: gpmA (P613_03365).
alpha-D-Glucose 6-phosphate <=> beta-D-Fructose 6-phosphate (R02740, EC 5.3.1.9). Catalysed by glucose-6-phosphate isomerase: pgi.
3'-Phosphoadenylyl sulfate <=> Adenylyl sulfate. 3'-Phosphoadenylyl sulfate + H2O <=> Adenylyl sulfate + Orthophosphate (R00508, EC 3.1.3.7). Catalysed by bifunctional oligoribonuclease and PAP phosphatase NrnA: P613_03155.
Hydrogen sulfide <=> Sulfur. Hydrogen sulfide + NAD+ <=> Sulfur + NADH + H+ (R10419, EC 1.8.1.18). Catalysed by CoA-dependent NAD(P)H sulfur oxidoreductase: P613_03720.
Hydrogen sulfide <=> Sulfur. Hydrogen sulfide + NADP+ <=> Sulfur + NADPH + H+ (R10438, EC 1.8.1.18). Catalysed by CoA-dependent NAD(P)H sulfur oxidoreductase: P613_03720.
Thiosulfate <=> Sulfite. Thiosulfate + Cyanide ion <=> Sulfite + Thiocyanate (R01931, EC 2.8.1.1). Catalysed by thiosulfate sulfurtransferase: P613_00080.
D-Glucose 1-phosphate <=> UDP-glucose. UTP + D-Glucose 1-phosphate <=> Diphosphate + UDP-glucose (R00289, EC 2.7.7.9). Catalysed by UTP--glucose-1-phosphate uridylyltransferase: P613_00015, P613_01045.
D-Fructose 1-phosphate <=> Glycerone phosphate. D-Fructose 1-phosphate <=> Glycerone phosphate + D-Glyceraldehyde (R02568, EC 4.1.2.13). Catalysed by fructose-bisphosphate aldolase, class II: P613_02255.
D-Glucose 1-phosphate <=> alpha-D-Glucose 6-phosphate (R00959, EC 5.4.2.2). Catalysed by phosphoglucomutase: P613_00020.
Benzoyl phosphate <=> Benzoate. Benzoyl phosphate + H2O <=> Benzoate + Orthophosphate (R01421, EC 3.6.1.7). Catalysed by acylphosphatase: P613_04430.
(S)-Lactate <=> Pyruvate. (S)-Lactate + NAD+ <=> Pyruvate + NADH + H+ (R00703, EC 1.1.1.27). Catalysed by L-lactate dehydrogenase: ldh (P613_00435).
D-Fructose <=> D-Fructose 1-phosphate. Protein N(pi)-phospho-L-histidine + D-Fructose <=> Protein histidine + D-Fructose 1-phosphate (R03232, EC 2.7.1.202). Catalysed by fructose PTS system EIIBC or EIIC component: P613_02055, P613_03215.

This pathway is Microbial metabolism in diverse environments - Borreliella valaisiana.
KEGG pathway bvt01120
Class: Pathway map

## Modules complete in this genome
Pentose phosphate pathway, oxidative phase, glucose-6P => ribulose-5P (M00006)
Phosphate acetyltransferase-acetate kinase pathway, acetyl-CoA => acetate (M00579)
Sulfur reduction, sulfur => sulfide (M00986)
